Citrobacter_portucalensis_Metacyc (JunGeng/Microbiota-D3), a genome-scale metabolic model of Citrobacter portucalensis: subsystems with one or two reactions (part 4 of 6)

pyruvate fermentation to acetone
- 2 acetyl-CoA <-> acetoacetyl-CoA + CoA in the system. acetyl-CoA C-acetyltransferase;acetoacetyl-CoA thiolase;acetyl-CoA acetyltransferase;acetoacetyl-CoA beta-ketothiolase (EC 2.3.1.9), encoded by WP_032944867.1 or WP_079934046.1.

pyruvate fermentation to butanoate
- 2 acetyl-CoA <-> acetoacetyl-CoA + CoA in the system. acetyl-CoA C-acetyltransferase;acetoacetyl-CoA thiolase;acetyl-CoA acetyltransferase;acetoacetyl-CoA beta-ketothiolase (EC 2.3.1.9), encoded by WP_032944867.1 or WP_079934046.1.

pyruvate fermentation to butanol I
- 2 acetyl-CoA <-> acetoacetyl-CoA + CoA in the system. acetyl-CoA C-acetyltransferase;acetoacetyl-CoA thiolase;acetyl-CoA acetyltransferase;acetoacetyl-CoA beta-ketothiolase (EC 2.3.1.9), encoded by WP_032944867.1 or WP_079934046.1.

ketogenesis
- 2 acetyl-CoA <-> acetoacetyl-CoA + CoA in the system. acetyl-CoA C-acetyltransferase;acetoacetyl-CoA thiolase;acetyl-CoA acetyltransferase;acetoacetyl-CoA beta-ketothiolase (EC 2.3.1.9), encoded by WP_032944867.1 or WP_079934046.1.
- (R)-3-hydroxybutanoate + NAD+ <-> acetoacetate + NADH + H+ in the system. 3-hydroxybutyrate dehydrogenase type 2 (EC 1.1.1.30), encoded by ucpA [WP_003835020.1].

acetoacetate degradation (to acetyl CoA)
- 2 acetyl-CoA <-> acetoacetyl-CoA + CoA in the system. acetyl-CoA C-acetyltransferase;acetoacetyl-CoA thiolase;acetyl-CoA acetyltransferase;acetoacetyl-CoA beta-ketothiolase (EC 2.3.1.9), encoded by WP_032944867.1 or WP_079934046.1.

pyruvate fermentation to (S)-acetoin
- H+ + 2 pyruvate -> (S)-2-acetolactate + CO2 in the system. pyruvate:pyruvate acetaldehydetransferase (decarboxylating);alpha-acetolactate synthase;(S)-2-acetolactate synthase (EC 2.2.1.6), encoded by ilvM [WP_003018017.1] or ilvN [WP_003023914.1] or ilvN [WP_003829566.1] or WP_020996230.1 or WP_079934374.1 or WP_079935205.1.

pyruvate fermentation to (R)-acetoin I
- H+ + 2 pyruvate -> (S)-2-acetolactate + CO2 in the system. pyruvate:pyruvate acetaldehydetransferase (decarboxylating);alpha-acetolactate synthase;(S)-2-acetolactate synthase (EC 2.2.1.6), encoded by ilvM [WP_003018017.1] or ilvN [WP_003023914.1] or ilvN [WP_003829566.1] or WP_020996230.1 or WP_079934374.1 or WP_079935205.1.

pyruvate fermentation to (R)-acetoin II
- H+ + 2 pyruvate -> (S)-2-acetolactate + CO2 in the system. pyruvate:pyruvate acetaldehydetransferase (decarboxylating);alpha-acetolactate synthase;(S)-2-acetolactate synthase (EC 2.2.1.6), encoded by ilvM [WP_003018017.1] or ilvN [WP_003023914.1] or ilvN [WP_003829566.1] or WP_020996230.1 or WP_079934374.1 or WP_079935205.1.

dalpatein and dalnigrein biosynthesis
- dalpatein 7-O-beta-D-apiofuranosyl-(1->6)-beta-D-glucopyranoside + H2O -> beta-D-apiofuranosyl-(1->6)-D-glucose + dalpatein in the system. 7- O -beta-D-apiofuransyl-(1-6)-beta-D-glucopyranosidase (EC 3.2.1.161), encoded by WP_079934370.1. PMID 17998137.
- dalnigrein 7-O-beta-D-apiofuranosyl-(1-6)-beta-D-glucopyranoside + H2O -> beta-D-apiofuranosyl-(1->6)-D-glucose + dalnigrein in the system. 7-O-beta-D-apiofuranosyl-(1-6)-beta-D-glucopyranosidase (EC 3.2.1.161), encoded by WP_079934370.1. PMID 17998137.

glycine degradation (Stickland reaction)
- acetate + ATP <-> acetyl phosphate + ADP in the system. acetate kinase (EC 2.7.2.1), encoded by eutP [WP_003037998.1] or ackA [WP_003834770.1] or WP_048235088.1 or WP_079934737.1 or WP_079935153.1.

methanogenesis from acetate
- acetate + ATP <-> acetyl phosphate + ADP in the system. acetate kinase (EC 2.7.2.1), encoded by eutP [WP_003037998.1] or ackA [WP_003834770.1] or WP_048235088.1 or WP_079934737.1 or WP_079935153.1.
- acetyl-CoA + phosphate <-> acetyl phosphate + CoA in the system. phosphate acetyltransferase;phosphotransacetylase (EC 2.3.1.8), encoded by LY264_RS09480 [WP_008785145.1] or pta [WP_008785351.1] or WP_079935154.1.

pyruvate fermentation to acetate IV
- acetate + ATP <-> acetyl phosphate + ADP in the system. acetate kinase (EC 2.7.2.1), encoded by eutP [WP_003037998.1] or ackA [WP_003834770.1] or WP_048235088.1 or WP_079934737.1 or WP_079935153.1.
- acetyl-CoA + phosphate <-> acetyl phosphate + CoA in the system. phosphate acetyltransferase;phosphotransacetylase (EC 2.3.1.8), encoded by LY264_RS09480 [WP_008785145.1] or pta [WP_008785351.1] or WP_079935154.1.

acetate and ATP formation from acetyl-CoA I
- acetate + ATP <-> acetyl phosphate + ADP in the system. acetate kinase (EC 2.7.2.1), encoded by eutP [WP_003037998.1] or ackA [WP_003834770.1] or WP_048235088.1 or WP_079934737.1 or WP_079935153.1.
- acetyl-CoA + phosphate <-> acetyl phosphate + CoA in the system. phosphate acetyltransferase;phosphotransacetylase (EC 2.3.1.8), encoded by LY264_RS09480 [WP_008785145.1] or pta [WP_008785351.1] or WP_079935154.1.

ethanol degradation III
- acetate + ATP + CoA -> acetyl-CoA + AMP + diphosphate in the system. acetyl-coA synthetase;acetate:CoA ligase (AMP-forming);acetyl CoA synthetase;acetyl-CoA synthetase (AMP-forming) (EC 6.2.1.1), encoded by acs [WP_003826645.1].

cis-genanyl-CoA degradation
- acetate + ATP + CoA -> acetyl-CoA + AMP + diphosphate in the system. acetyl-coA synthetase;acetate:CoA ligase (AMP-forming);acetyl CoA synthetase;acetyl-CoA synthetase (AMP-forming) (EC 6.2.1.1), encoded by acs [WP_003826645.1].

acetate conversion to acetyl-CoA
- acetate + ATP + CoA -> acetyl-CoA + AMP + diphosphate in the system. acetyl-coA synthetase;acetate:CoA ligase (AMP-forming);acetyl CoA synthetase;acetyl-CoA synthetase (AMP-forming) (EC 6.2.1.1), encoded by acs [WP_003826645.1].

ethanol degradation IV
- acetate + ATP + CoA -> acetyl-CoA + AMP + diphosphate in the system. acetyl-coA synthetase;acetate:CoA ligase (AMP-forming);acetyl CoA synthetase;acetyl-CoA synthetase (AMP-forming) (EC 6.2.1.1), encoded by acs [WP_003826645.1].

L-threonine degradation IV
- L-threonine -> acetaldehyde + glycine in the system. L-threonine aldolase (EC 4.1.2.48, 4.1.2.5), encoded by WP_079934522.1.
- acetaldehyde + CoA + NAD+ <-> acetyl-CoA + NADH + H+ in the system. acetaldehyde dehydrogenase (acylating);acetaldehyde dehydrogenase (acetylating);acylating aldehyde dehydrogenase (EC 1.2.1.10), encoded by LY264_RS07055 [WP_003835050.1] or WP_008783879.1 or adhE [WP_008784953.1].

triethylamine degradation
- acetaldehyde + CoA + NAD+ <-> acetyl-CoA + NADH + H+ in the system. acetaldehyde dehydrogenase (acylating);acetaldehyde dehydrogenase (acetylating);acylating aldehyde dehydrogenase (EC 1.2.1.10), encoded by LY264_RS07055 [WP_003835050.1] or WP_008783879.1 or adhE [WP_008784953.1].

2-aminoethylphosphonate degradation I
- acetaldehyde + CoA + NAD+ <-> acetyl-CoA + NADH + H+ in the system. acetaldehyde dehydrogenase (acylating);acetaldehyde dehydrogenase (acetylating);acylating aldehyde dehydrogenase (EC 1.2.1.10), encoded by LY264_RS07055 [WP_003835050.1] or WP_008783879.1 or adhE [WP_008784953.1].

8-amino-7-oxononanoate biosynthesis III
- pimeloyl-CoA + L-alanine + H+ -> 8-amino-7-oxononanoate + CO2 + CoA in the system. 8-amino-7-oxononanoate synthase (EC 2.3.1.47), encoded by WP_079934637.1.

lipoate biosynthesis and incorporation I
- 3-methylcrotonoyl-CoA-carboxylase-lysine + Octanoyl-ACP -> Acyl carrier protein + Octanoylated-domains + H+ in the system. LIPoyl ligase 2;octanoyl transferase (EC 2.3.1.181), encoded by WP_032942682.1.
- Fe4S4-Cluster-Protein + Octanoylated-domains + 6 H+ + 2 Reduced-ferredoxins + 2 S-Adenosyl-L-methionine -> 2 5'-deoxyadenosine + 2 sulfide(2-) + (R)-N(6)-dihydrolipoyl-L-lysine residue + 4 Fe2+ + Iron-Sulfur-Cluster-Scaffold-Proteins + 2 L-methionine + 2 Oxidized-ferredoxins in the system. lipoyl synthase (EC 2.8.1.8), encoded by lipA [WP_003022702.1].

lipoate biosynthesis and incorporation III (Bacillus)
- Fe4S4-Cluster-Protein + Octanoylated-domains + 6 H+ + 2 Reduced-ferredoxins + 2 S-Adenosyl-L-methionine -> 2 5'-deoxyadenosine + 2 sulfide(2-) + (R)-N(6)-dihydrolipoyl-L-lysine residue + 4 Fe2+ + Iron-Sulfur-Cluster-Scaffold-Proteins + 2 L-methionine + 2 Oxidized-ferredoxins in the system. lipoyl synthase (EC 2.8.1.8), encoded by lipA [WP_003022702.1].

lipoate biosynthesis and incorporation II
- ATP + octanoate + 3-methylcrotonoyl-CoA-carboxylase-lysine -> AMP + Octanoylated-domains + diphosphate + H+ in the system. lipoate-protein ligase;octanoate-non-lipoylated apo domain ligase (EC 6.3.1.20), encoded by WP_079934414.1.
- Fe4S4-Cluster-Protein + Octanoylated-domains + 6 H+ + 2 Reduced-ferredoxins + 2 S-Adenosyl-L-methionine -> 2 5'-deoxyadenosine + 2 sulfide(2-) + (R)-N(6)-dihydrolipoyl-L-lysine residue + 4 Fe2+ + Iron-Sulfur-Cluster-Scaffold-Proteins + 2 L-methionine + 2 Oxidized-ferredoxins in the system. lipoyl synthase (EC 2.8.1.8), encoded by lipA [WP_003022702.1].

2-oxoisovalerate decarboxylation to isobutanoyl-CoA
- BCAA-dehydrogenase-DH-lipoyl + NAD+ <-> BCAA-dehydrogenase-lipoyl + NADH + H+ in the system. dihydrolipoamide dehydrogenase;dihydrolipoyl dehydrogenase;lipoamide acyltransferase N6-(dihydrolipoyl)lysine:NAD+ oxidoreductase (EC 1.8.1.4), encoded by WP_079934818.1. PMID 13767908, 13471525, 16746974, 10966480.

5-hydroxymethylfurfural degradation
- furan-2,5-dicarboxylate + H+ -> 2-furoate + CO2 in the system. 2,5-furan decarboxylase, encoded by WP_003028125.1.

S-methyl-5-thio-alpha-D-ribose 1-phosphate degradation I
- 2-oxoglutaramate + H2O -> 2-oxoglutarate + ammonium in the system. 2-oxoglutaramate amidase;2-oxoglutaramate omega-amidase;2-ketoglutaramate amidase (EC 3.5.1.111), encoded by WP_032942424.1. PMID 21288482.

D-serine metabolism
- L-serine -> D-serine in the system. serine racemase (EC 5.1.1.18), encoded by alr [WP_003833167.1].

vancomycin resistance II
- L-serine -> D-serine in the system. serine racemase (EC 5.1.1.18), encoded by alr [WP_003833167.1].
- D-alanyl-D-alanine + H2O -> 2 D-alanine in the system. D-alanyl-D-alanine dipeptidase;D,D-dipeptidase (EC 3.4.13.22), encoded by ddpX [WP_003832991.1].

gamma-glutamyl cycle
- 5-oxo-L-proline + ATP + 2 H2O -> ADP + L-glutamate + H+ + phosphate in the system. 5-oxoprolinase;5-oxo-L-prolinase (EC 3.5.2.9), encoded by pxpA [WP_008784130.1] or WP_057067723.1 or WP_079934677.1.
- L-cysteinylglycine + H2O -> L-cysteine + glycine in the system. cysteinylglycine dipeptidase;Cys-Gly metallodipeptidase (EC 3.4.13.18), encoded by pepA [WP_003025870.1] or pepD [WP_008783788.1] or WP_079934922.1 or WP_079935288.1.

phenazine-1-carboxylate biosynthesis
- (5S,6S)-6-amino-5-hydroxycyclohexa-1,3-diene-1-carboxylate -> (1R,6S)-6-amino-5-oxocyclohex-2-ene-1-carboxylate in the system. trans-2,3-dihydro-3-hydroxy-anthranilate isomerase (EC 5.3.3.17), encoded by WP_079934053.1.

lipoprotein posttranslational modification
- L-1-PHOSPHATIDYL-GLYCEROL + -Cys- -> a [prolipoprotein]-S-1,2-diacyl-sn-glyceryl-L-cysteine + H+ + sn-glycerol 1-phosphate in the system. phosphatidylglycerolmdashprolipoprotein diacylglyceryl transferase (EC 2.5.1.145), encoded by lgt [WP_003825606.1].
- Diacylglycerol-Prolipoproteins + Phosphoglycerides -> 1-Lyso-phospholipids + H+ + N-acyl-(S-1,2-diacyl-sn-glyceryl)-L-cysteine residue in the system. apolipoprotein N-acyltransferase (EC 2.3.1.269), encoded by WP_079934607.1.

triclosan resistance
- NADH + H+ + trans-2,3-Dehydroacyl-[acyl-carrier protein] -> NAD+ + Saturated-Fatty-Acyl-ACPs in the system. enoyl-[acyl-carrier-protein] reductase (NADH), encoded by fabV [WP_008787067.1].

di-trans,poly-cis-undecaprenyl phosphate biosynthesis
- 8 isopentenyl diphosphate + (2E,6E)-farnesyl diphosphate -> 8 diphosphate + di-trans,octa-cis-undecaprenyl diphosphate in the system. di-trans,poly-cis-decaprenyl diphosphate:isopentenyl-diphosphate undecaprenylcistransferase (EC 2.5.1.31), encoded by ispU [WP_008786266.1].
- di-trans,octa-cis-undecaprenyl diphosphate + H2O -> di-trans,octa-cis-undecaprenyl phosphate + H+ + phosphate in the system. undecaprenyl pyrophosphate phosphatase (EC 3.6.1.27), encoded by WP_003828439.1 or WP_003833318.1 or WP_079934659.1.

octaprenyl diphosphate biosynthesis
- 5 isopentenyl diphosphate + (2E,6E)-farnesyl diphosphate -> all-trans-octaprenyl diphosphate + 5 diphosphate in the system. all-trans-octaprenyl-diphosphate synthase;octaprenyl diphosphate synthase (EC 2.5.1.90), encoded by ispB [WP_003839953.1].

mupirocin biosynthesis
- Acyl carrier protein + malonyl-CoA -> CoA + Malonyl-acyl-carrierprotein- in the system. malonyl CoA-acyl carrier protein transacylase;[acyl-carrier-protein] S-malonyltransferase;[acp] S-malonyltransferase;malonyl-CoA:ACP transacylase;[acyl-carrier protein] S-malonyltransferase;malonyl CoA-acyl carrier protein transacylase, mitochondrial;malonyl-CoA:[acyl-carrier protein] S-malonyltransferase (EC 2.3.1.86, 2.3.1.85, 2.3.1.39), encoded by WP_079934890.1.
- Malonyl-acyl-carrierprotein- + H+ -> Acetyl-ACP + CO2 in the system. malonyl-ACP decarboxylase;malonyl-[acp] decarboxylase, encoded by WP_046670107.1.

fatty acid biosynthesis initiation III
- Malonyl-acyl-carrierprotein- + H+ -> Acetyl-ACP + CO2 in the system. malonyl-ACP decarboxylase;malonyl-[acp] decarboxylase, encoded by WP_046670107.1.
- Acetyl-ACP + Malonyl-acyl-carrierprotein- + H+ -> Acyl carrier protein + Acetoacetyl-ACP + CO2 in the system. acetoacetyl-[acp] synthase;3-oxoacyl-[acyl-carrier-protein] synthase (EC 2.3.1.179, 2.3.1.41, 2.3.1.85, 2.3.1.86), encoded by WP_046670107.1 or WP_079934889.1.

uracil degradation III
- 3-oxopropanoate + NADPH + H+ -> 3-hydroxypropanoate + NADP+ in the system. malonic semialdehyde reductase;malonate semialdehyde reductase;3-hydroxypropionate:NADP+ oxidoreductase (EC 1.1.1.298), encoded by WP_020996406.1.

superpathway of fatty acid biosynthesis initiation (E. coli)
- acetyl-CoA + Acyl carrier protein <-> Acetyl-ACP + CoA in the system. [acyl-carrier-protein] S-acetyltransferase;acetyl CoA:ACP transacylase;acetyl-CoA:ACP transacylase (EC 2.3.1.86, 2.3.1.85, 2.3.1.38), encoded by fabH [WP_003832181.1].
- Acetyl-ACP + Malonyl-acyl-carrierprotein- + H+ -> Acyl carrier protein + Acetoacetyl-ACP + CO2 in the system. acetoacetyl-[acp] synthase;3-oxoacyl-[acyl-carrier-protein] synthase (EC 2.3.1.179, 2.3.1.41, 2.3.1.85, 2.3.1.86), encoded by WP_046670107.1 or WP_079934889.1.

fatty acid biosynthesis initiation II
- acetyl-CoA + Acyl carrier protein <-> Acetyl-ACP + CoA in the system. [acyl-carrier-protein] S-acetyltransferase;acetyl CoA:ACP transacylase;acetyl-CoA:ACP transacylase (EC 2.3.1.86, 2.3.1.85, 2.3.1.38), encoded by fabH [WP_003832181.1].
- Acetyl-ACP + Malonyl-acyl-carrierprotein- + H+ -> Acyl carrier protein + Acetoacetyl-ACP + CO2 in the system. acetoacetyl-[acp] synthase;3-oxoacyl-[acyl-carrier-protein] synthase (EC 2.3.1.179, 2.3.1.41, 2.3.1.85, 2.3.1.86), encoded by WP_046670107.1 or WP_079934889.1.

trehalose degradation VI (periplasmic)
- alpha,alpha-trehalose + H2O -> alpha-D-glucopyranose + beta-D-glucopyranose in the system. trehalase (EC 3.2.1.28), encoded by WP_071446215.1 or WP_079934318.1.

D-xylose degradation IV
- 2-dehydro-3-deoxy-D-arabinonate <-> glycolaldehyde + pyruvate in the system. 2-dehydro-3-deoxy-D-arabinonate aldolase;2-dehydro-3-deoxy-D-pentonate aldolase (EC 4.1.2.28), encoded by WP_048237085.1 or WP_079934767.1.
- acetyl-CoA + glyoxylate + H2O -> CoA + (S)-malate + H+ in the system. malate synthase;malate synthase G;Malate synthase G GlcB;malate synthase A (EC 2.3.3.9), encoded by WP_032942053.1.

rhizobactin 1021 biosynthesis
- L-2,4-diaminobutanoate + H+ -> CO2 + propane-1,3-diamine in the system. L-2,4-diaminobutyrate decarboxylase (EC 4.1.1.86), encoded by WP_079934770.1.
- 2-oxoglutarate + L-2,4-diaminobutanoate <-> L-glutamate + L-aspartate 4-semialdehyde in the system. diaminobutyrate aminotransferase;L-2,4-diaminobutyrate:2-ketoglutarate 4-aminotransferase;diaminobutyrate--2-oxoglutarate transaminase;diaminobutyratemdash2-oxoglutarate transaminase;diaminobutyrate-2-oxoglutarate transaminase;L-2,4-diaminobutyrate aminotransferase (EC 2.6.1.76), encoded by LY264_RS11435 [WP_008784983.1].

baumannoferrin biosynthesis
- L-2,4-diaminobutanoate + H+ -> CO2 + propane-1,3-diamine in the system. L-2,4-diaminobutyrate decarboxylase (EC 4.1.1.86), encoded by WP_079934770.1.
- 2-oxoglutarate + L-2,4-diaminobutanoate <-> L-glutamate + L-aspartate 4-semialdehyde in the system. diaminobutyrate aminotransferase;L-2,4-diaminobutyrate:2-ketoglutarate 4-aminotransferase;diaminobutyrate--2-oxoglutarate transaminase;diaminobutyratemdash2-oxoglutarate transaminase;diaminobutyrate-2-oxoglutarate transaminase;L-2,4-diaminobutyrate aminotransferase (EC 2.6.1.76), encoded by LY264_RS11435 [WP_008784983.1].

aminopropanol phosphate biosynthesis I
- ATP + L-threonine -> ADP + L-threonine 3-O-phosphate + H+ in the system. L-threonine kinase (EC 2.7.1.177), encoded by WP_003834174.1.
- L-threonine 3-O-phosphate + H+ -> CO2 + (R)-1-amino-2-propanol O-2-phosphate in the system. L-threonine-O-3-phosphate decarboxylase;threonine-phosphate decarboxylase (EC 4.1.1.81), encoded by WP_079934673.1.

indole-3-acetate biosynthesis VI (bacteria)
- (indol-3-yl)pyruvate + H+ -> CO2 + (indol-3-yl)acetaldehyde in the system. indolepyruvate decarboxylase;indole-3-pyruvate carboxy-lyase;3-(indol-3-yl)pyruvate carboxy-lyase (EC 4.1.1.74), encoded by WP_079935170.1.

L-tryptophan degradation VIII (to tryptophol)
- (indol-3-yl)pyruvate + H+ -> CO2 + (indol-3-yl)acetaldehyde in the system. indolepyruvate decarboxylase;indole-3-pyruvate carboxy-lyase;3-(indol-3-yl)pyruvate carboxy-lyase (EC 4.1.1.74), encoded by WP_079935170.1.

4-hydroxyphenylacetate degradation
- (3E,5R)-5-carboxy-2-oxohept-3-enedioate + H+ -> CO2 + (4Z)-2-oxohept-4-enedioate in the system. 5-carboxymethyl-2-oxo-hex-3-ene-1,7-dioate decarboxylase (EC 4.1.1.68), encoded by LY264_RS11155 [WP_048235224.1].
- NADP+ + succinate semialdehyde + H2O -> NADPH + 2 H+ + succinate in the system. NADP+-dependent succinate-semialdehyde dehydrogenase;succinate semialdehyde dehydrogenase;succinate-semialdehyde dehydrogenase (NADP+) (EC 1.2.1.79), encoded by WP_032944689.1.

trans-4-hydroxy-L-proline degradation II
- trans-4-hydroxy-L-proline <-> cis-4-hydroxy-D-proline in the system. hydroxyproline 2-epimerase;4-hydroxyproline epimerase (EC 5.1.1.8), encoded by WP_079934446.1.
- cis-4-hydroxy-D-proline + A(H2) + oxygen -> an oxidized electron carrier + 1-pyrroline-4-hydroxy-2-carboxylate + H+ + 2 H2O in the system. D-hydroxyproline dehydrogenase;cis-4-hydroxy-D-proline dehydrogenase, encoded by WP_079934447.1 or WP_079934448.1.

succinate fermentation to butanoate
- NADH + H+ + succinate semialdehyde -> 4-hydroxybutanoate + NAD+ in the system. 4-hydroxybutyrate dehydrogenase;succinate semialdehyde reductase (EC 1.1.1.61), encoded by WP_079935078.1.

(Kdo)2-lipid A biosynthesis I
- Dodecanoyl-ACP + alpha-Kdo-(2->4)-alpha-Kdo-(2->6)-lipid IVA -> Acyl carrier protein + alpha-Kdo-(2->4)-alpha-Kdo-(2->6)-(lauroyl)-lipid IVA in the system. lauroyl acyltransferase (EC 2.3.1.241), encoded by LY264_RS15625 [WP_003036136.1].
- alpha-Kdo-(2->4)-alpha-Kdo-(2->6)-(lauroyl)-lipid IVA + Myristoyl-ACP -> Acyl carrier protein + alpha-D-Kdo-(2rarr4)-alpha-D-Kdo-(2rarr6)-lipid A in the system. myristoyl-acyl carrier protein-dependent acyltransferase (EC 2.3.1.243), encoded by WP_071446178.1.

NADH repair
- (R)-NADHX -> (S)-NADHX in the system. NADHX epimerase (EC 5.1.99.6), encoded by WP_079934477.1. PMID 21994945.

androstenedione degradation
- CoA + 1-propanal + NAD+ <-> NADH + propanoyl-CoA + H+ in the system. CoA-dependent propionaldehyde dehydrogenase;propanal dehydrogenase (EC 1.2.1.87), encoded by WP_032943900.1.

phthiocerol biosynthesis
- Behenoyl-ACPs + 2 (S)-methylmalonyl-CoA + 3 malonyl-CoA + 5 NADPH + 10 H+ -> C34-carboxyphthiodiolenone-PpsAE + 5 CO2 + 5 CoA + 5 NADP+ + 2 H2O in the system. C33-phthiodiolenone synthase, encoded by WP_079934056.1.

palmitoleate biosynthesis II (plants and bacteria)
- O-(S-9Z-hexadecenoylpantetheine-4'-phosphoryl)-L-serine residue + H2O -> Acyl carrier protein + palmitoleate + H+ in the system. palmitoleoyl-[acp] thioesterase (EC 3.1.2.14), encoded by WP_032932667.1.

L-lyxonate degradation
- 2,5-dioxopentanoate + NAD(P)+ + H2O -> 2-oxoglutarate + NADH-P-OR-NOP + 2 H+ in the system. alpha-ketoglutaric semialdehyde dehydrogenase;2-ketoglutarate semialdehyde dehydrogenase, encoded by WP_079934444.1.

L-arabinose degradation III
- 2,5-dioxopentanoate + NAD(P)+ + H2O -> 2-oxoglutarate + NADH-P-OR-NOP + 2 H+ in the system. alpha-ketoglutaric semialdehyde dehydrogenase;2-ketoglutarate semialdehyde dehydrogenase, encoded by WP_079934444.1.

iso-bile acids biosynthesis II
- lithocholate + NADP+ -> 3-dehydrolithocholate + NADPH + H+ in the system. lithocholate 3alpha-dehydrogenase (EC 1.1.1.392), encoded by WP_079934366.1. PMID 3458705.
- deoxycholate + NADP+ -> 3-dehydrodeoxycholate + NADPH + H+ in the system. deoxycholate 3alpha-dehydrogenase (EC 1.1.1.392), encoded by WP_079934366.1.

vitamin B6 degradation
- 5-formyl-3-hydroxy-2-methylpyridine-4-carboxylate + NAD+ + H2O -> 3-hydroxy-2-methylpyridine-4,5-dicarboxylate + NADH + 2 H+ in the system. 5-formyl-3-hydroxy-2-methylpyridine 4-carboxylate 5-dehydrogenase (EC 1.2.1.100), encoded by WP_079934047.1.

L-aspartate degradation I
- 2-oxoglutarate + L-aspartate <-> L-glutamate + oxaloacetate in the system. aspartate aminotransferase;aspartate transaminase (EC 2.6.1.1), encoded by WP_048235707.1.

L-aspartate biosynthesis
- 2-oxoglutarate + L-aspartate <-> L-glutamate + oxaloacetate in the system. aspartate aminotransferase;aspartate transaminase (EC 2.6.1.1), encoded by WP_048235707.1.

L-aspartate degradation II
- 2-oxoglutarate + L-aspartate <-> L-glutamate + oxaloacetate in the system. aspartate aminotransferase;aspartate transaminase (EC 2.6.1.1), encoded by WP_048235707.1.
- (S)-malate + NAD+ <-> NADH + oxaloacetate + H+ in the system. malate dehydrogenase;malate dehydrogenase (NAD-linked);malate dehydrogenase (NAD) (EC 1.1.1.37), encoded by mdh [WP_008785953.1].

thiamine diphosphate biosynthesis I (E. coli)
- 4-amino-2-methyl-5-(diphosphooxymethyl)pyrimidine + 2-[(2R,5Z)-2-carboxy-4-methylthiazol-5(2H)-ylidene]ethyl phosphate + 2 H+ -> CO2 + diphosphate + thiamine phosphate in the system. thiamine phosphate synthase (EC 2.5.1.3), encoded by WP_048215160.1.
- ATP + thiamine phosphate -> ADP + thiamine diphosphate in the system. thiamine-monophosphate kinase;thiamine monophosphate kinase (EC 2.7.4.16), encoded by thiL [WP_008783930.1].

candicidin biosynthesis
- acetyl-CoA + a [BCCP dimer]-N6-carboxybiotinyl-L-lysine -> malonyl-CoA + a [BCCP dimer]-N6-biotinyl-L-lysine in the system. acetyl-CoA carboxyltransferase;acetyl-CoA carboxylase;acetyl-CoA carboxytransferase;acetyl/propionyl-coa carboxylase alpha chain;Biotin carboxylase;acetyl CoA carboxytransferase (EC 2.1.3.15), encoded by accA [WP_003829164.1] or WP_003834797.1.

methylthiopropanoate degradation I (cleavage)
- ATP + CoA + 3-(methylsulfanyl)propanoate -> AMP + 3-(methylsulfanyl)propanoyl-CoA + diphosphate in the system. 3-methylmercaptopropionyl-CoA ligase (EC 6.2.1.44), encoded by WP_079935388.1. PMID 21562561.

lipoate salvage II
- ATP + (R)-lipoate + H+ -> (lipoyl)adenylate + diphosphate in the system. lipoate adenylyl transferase;lipoate-ATP adenylate transferase;lipoate-protein ligase, encoded by WP_079934414.1.

lipoate salvage I
- ATP + (R)-lipoate + H+ -> (lipoyl)adenylate + diphosphate in the system. lipoate adenylyl transferase;lipoate-ATP adenylate transferase;lipoate-protein ligase, encoded by WP_079934414.1.
- (lipoyl)adenylate + 3-methylcrotonoyl-CoA-carboxylase-lysine -> AMP + Lipoyl-Protein-N6-lipoyllysine + 2 H+ in the system. lipoate-protein ligase;lipoyl-adenylate-protein ligase;lipoyl-adenylate--protein ligase, encoded by WP_079934414.1.

acetone degradation III (to propane-1,2-diol)
- NAD+ + (S)-propane-1,2-diol <-> acetol + NADH + H+ in the system. L-1,2-propanediol dehydrogenase;L-1,2-propanediol reductase, encoded by WP_003825158.1.

xyloglucan degradation II (exoglucanase)
- isoprimeverose + H2O -> D-Glucose + alpha-D-xylopyranose in the system. isoprimeverose alpha-xylosidase (EC 3.2.1.177), encoded by WP_079934358.1 or WP_079934408.1. PMID 11523897.

fatty acid biosynthesis (plant mitochondria)
- Acyl carrier protein + malonyl-CoA -> CoA + Malonyl-acyl-carrierprotein- in the system. malonyl CoA-acyl carrier protein transacylase;[acyl-carrier-protein] S-malonyltransferase;[acp] S-malonyltransferase;malonyl-CoA:ACP transacylase;[acyl-carrier protein] S-malonyltransferase;malonyl CoA-acyl carrier protein transacylase, mitochondrial;malonyl-CoA:[acyl-carrier protein] S-malonyltransferase (EC 2.3.1.86, 2.3.1.85, 2.3.1.39), encoded by WP_079934890.1.

betalamic acid biosynthesis
- L-dopa + oxygen -> 4,5-seco-dopa + H+ in the system. 4,5-DOPA-dioxygenase;4,5-DOPA dioxygenase extradiol (EC 1.13.11.29), encoded by WP_079934118.1.

hydrogen production V
- H+ + Reduced-hydrogenase-3 -> H2 + Oxidized-hydrogenase-3 in the system. hydrogenase, encoded by WP_003037366.1 or WP_003037393.1 or WP_003825909.1 or hycC [WP_003825912.1] or LY264_RS05085 [WP_003825914.1] or LY264_RS05095 [WP_032944742.1] or LY264_RS00840 [WP_048227301.1] or WP_079934224.1.
- formate + Oxidized-hydrogenase-3 -> CO2 + Reduced-hydrogenase-3 in the system. formate dehydrogenase, encoded by WP_071444730.1 or WP_079935032.1.

tetrathionate reduction I (to thiosulfate)
- tetrathionate + A(H2) <-> an oxidized electron carrier + 2 thiosulfate in the system. tetrathionate reductase, encoded by WP_079933946.1 or WP_079933947.1 or WP_095533099.1.

rhamnogalacturonan type I degradation II (bacteria)
- 2-O-(4-deoxy-beta-L-threo-hex-4-enopyranuronosyl)-alpha-L-rhamnopyranose + H2O -> 4-deoxy-L-threo-hex-4-enopyranuronate + L-Rhamnose in the system. unsaturated rhamnogalacturonyl hydrolase (EC 3.2.1.172), encoded by bglB [WP_008785063.1]. PMID 15906318, 16781735, 16870154.

nitrate reduction IV (dissimilatory)
- nitrate + 2 H+ + 2 A-REDUCED-TORY-PROTEIN -> nitrite + 2 Cytochromes-C-Oxidized + H2O in the system. nitrate reductase (cytochrome) (EC 1.9.6.1), encoded by napB [WP_003834627.1] or napA [WP_008785300.1].

glycine biosynthesis II
- glycine + PROTEIN-LIPOYLLYSINE + H+ <-> AMINOMETHYLDIHYDROLIPOYL-GCVH + CO2 in the system. glycine decarboxylase;glycine dehydrogenase (EC 1.4.4.2), encoded by WP_079934161.1.

mannosylglucosylglycerate biosynthesis I
- 2-[2-O-(alpha-D-mannopyranosyl)-(1rarr2)-alpha-D-glucopyranosyl]-3-phospho-D-glycerate + H2O -> 2-[2-O-(alpha-D-mannopyranosyl)-(1rarr2)-alpha-D-glucopyranosyl]-D-glycerate + phosphate in the system. glucosyl-3-phosphoglycerate phosphatase, encoded by WP_079935060.1. PMID 20061481.

triacylglycerol degradation
- CPD-504 + H2O -> Fatty-Acids + glycerol + H+ in the system. 1-monoacylglycerol acylhydrolase;monoacylglycerol lipase (EC 3.1.1.23), encoded by WP_048227392.1.

L-serine biosynthesis II
- 3-phospho-D-glycerate + H2O -> (R)-glycerate + phosphate in the system. 3-phosphoglycerate phosphatase;3-phospho-D-glycerate phosphatase (EC 3.1.3.38), encoded by WP_008783904.1.

m-cresol degradation
- 3-hydroxybenzoate + NADH + oxygen + H+ -> gentisate + NAD+ + H2O in the system. 3-hydroxybenzoate 6-hydroxylase (EC 1.14.13.24), encoded by WP_079934533.1.

3-chlorobenzoate degradation III (via gentisate)
- 3-hydroxybenzoate + NADH + oxygen + H+ -> gentisate + NAD+ + H2O in the system. 3-hydroxybenzoate 6-hydroxylase (EC 1.14.13.24), encoded by WP_079934533.1.

thioredoxin pathway
- NADPH + Ox-Thioredoxin + H+ -> NADP+ + Red-Thioredoxin in the system. thioredoxin reductase (EC 1.8.1.9), encoded by trxB [WP_003831889.1].

gallate biosynthesis
- 3-dehydroquinate <-> 3-dehydroshikimate + H2O in the system. 3-dehydroquinate dehydratase (EC 4.2.1.10), encoded by WP_079933939.1.

quinate degradation II
- 3-dehydroquinate <-> 3-dehydroshikimate + H2O in the system. 3-dehydroquinate dehydratase (EC 4.2.1.10), encoded by WP_079933939.1.

quinate degradation I
- 3-dehydroquinate <-> 3-dehydroshikimate + H2O in the system. 3-dehydroquinate dehydratase (EC 4.2.1.10), encoded by WP_079933939.1.

formate to nitrite electron transfer
- nitrite + 8 H+ + 6 A-REDUCED-TORY-PROTEIN -> ammonium + 2 H2O + 6 Cytochromes-C-Oxidized in the system. periplasmic nitrite reductase (EC 1.7.2.2), encoded by WP_003826647.1.
- formate + Menaquinones + H+ -> CO2 + MQH2 in the system. formate dehydrogenase;formate dehydrogenase N (EC 1.17.5.3), encoded by fdnI [WP_003020054.1] or fdoI [WP_003028686.1] or fdoH [WP_003825273.1] or fdnH [WP_003833024.1] or WP_095533095.1 or WP_139762116.1.

L-selenocysteine biosynthesis II (archaea and eukaryotes)
- ATP + selenide + H2O -> AMP + phosphate + selenophosphate in the system. selenide, water dikinase;selenophosphate synthetase (EC 2.7.9.3), encoded by selD [WP_003832497.1].
- ATP + L-serine + ALA-tRNAs -> AMP + L-seryl-SEC-tRNAs + diphosphate in the system. seryl-tRNAsec synthetase;L-serine:tRNASec ligase (AMP-forming) (EC 6.1.1.11), encoded by WP_048214580.1.

malonate decarboxylase activation
- ATP + 3'-dephospho-CoA + H+ -> 2'-(5''-triphospho-alpha-D-ribosyl)-3'-dephospho-CoA + adenine in the system. 2-(5''-triphosphoribosyl)-3'-dephosphocoenzyme-A synthase;triphosphoribosyl-dephospho-CoA synthase (EC 2.4.2.52), encoded by citG [WP_003831272.1].

acetan biosynthesis
- UDP-alpha-D-glucose + beta-D-GlcA-(1rarr2)-alpha-D-Man-(1rarr3)-beta-D-Glc-(1rarr4)-alpha-D-Glc-1-diphospho-ditrans,octacis-undecaprenol -> alpha-D-glucosyl-(1,2)-beta-D-glucuronate-(1,2)-alpha-D-mannosyl-(1,3)-beta-D-glucosyl-(1,4)-alpha-D-glucosyl-diphosphoundecaprenol + H+ + UDP in the system. beta-D-glucoronate-(1,2)-alpha-D-mannosyl-(1,3)-beta-D-glucosyl-(1,4)-alpha-D-glucosyl-diphosphoundecaprenol glucosyltransferase, encoded by WP_079934504.1. PMID 12150936.
- UDP-alpha-D-glucose + di-trans,octa-cis-undecaprenyl phosphate -> alpha-D-glucopyranosyl-diphosphoundecaprenol + UMP in the system. undecaprenyl-phosphate glucose phosphotransferase (EC 2.7.8.31), encoded by wcaJ [WP_008785190.1] or LY264_RS05455 [WP_008785590.1].

NAD salvage pathway IV (from nicotinamide riboside)
- ATP + 1-(beta-D ribofuranosyl)nicotinamide -> ADP + beta-nicotinamide D-ribonucleotide + H+ in the system. ribosylnicotineamide kinase;nicotinamide riboside kinase;ribosylnicotinamide kinase (EC 2.7.1.22), encoded by nadR [WP_003829942.1].
- ATP + beta-nicotinamide D-ribonucleotide + H+ -> NAD+ + diphosphate in the system. nicotinamide mononucleotide adenylyltransferase;NMN adenylyltransferase (EC 2.7.7.1), encoded by nadR [WP_003829942.1].

NAD biosynthesis III (from nicotinamide)
- nicotinamide + H+ + 5-phospho-alpha-D-ribose 1-diphosphate -> beta-nicotinamide D-ribonucleotide + diphosphate in the system. nicotinamide phosphoribosyltransferase (EC 2.4.2.12), encoded by WP_079934279.1.
- ATP + beta-nicotinamide D-ribonucleotide + H+ -> NAD+ + diphosphate in the system. nicotinamide mononucleotide adenylyltransferase;NMN adenylyltransferase (EC 2.7.7.1), encoded by nadR [WP_003829942.1].

xanthan biosynthesis
- UDP-alpha-D-glucose + di-trans,octa-cis-undecaprenyl phosphate -> alpha-D-glucopyranosyl-diphosphoundecaprenol + UMP in the system. undecaprenyl-phosphate glucose phosphotransferase (EC 2.7.8.31), encoded by wcaJ [WP_008785190.1] or LY264_RS05455 [WP_008785590.1].

juvenile hormone III biosynthesis I
- (2E,6E)-farnesyl diphosphate + H2O -> (2E,6E)-farnesyl phosphate + H+ + phosphate in the system. farnesyl diphosphate phosphohydrolase;farnesyl diphosphate phosphatase (EC 3.6.1.68), encoded by WP_003828439.1. PMID 19168029.

L-tryptophan degradation XI (mammalian, via kynurenine)
- 2-oxoglutarate + L-kynurenine <-> 4-(2-aminophenyl)-2,4-dioxobutanoate + L-glutamate in the system. kynurenine aminotransferase;kynurenine--oxoglutarate transaminase;kynurenine oxoglutarate aminotransferase;kynurenine-alpha aminoadipate aminotransferase;kynurenine-oxoglutarate transaminase (EC 2.6.1.7), encoded by WP_048235707.1 or WP_079934424.1.
- 2-oxoglutarate + 3-hydroxy-L-kynurenine <-> 4-(2-amino-3-hydroxyphenyl)-2,4-dioxobutanoate + L-glutamate in the system. kynurenine aminotransferase;kynurenine--oxoglutarate transaminase (EC 2.6.1.7), encoded by WP_079934424.1.

oleate biosynthesis IV (anaerobic)
- D-3-Hydroxydodecanoyl-[acp] -> (2E)-Dodecenoyl-[acp] + H2O in the system. (3R)-3-hydroxydodecanoyl dehydratase;(R)-3-hydroxydodecanoyl-[acp] dehydratase;(3R)-3-hydroxydodecanoyl-[acyl-carrier protein] dehydratase;(R)3-hydroxydodecanoyl-[acp]-[acyl-carrier protein]hydro-lyase (trans-dodeca-2-enoyl-[acyl-carrier-protein]-forming) (EC 2.3.1.86, 2.3.1.85, 4.2.1.59), encoded by fabZ [WP_003018528.1].

rosmarinic acid biosynthesis II
- 3-(3,4-dihydroxyphenyl)pyruvate + NADH-P-OR-NOP + H+ -> (R)-3-(3,4-dihydroxyphenyl)lactate + NAD(P)+ in the system. R(+)-3,4-dihydroxyphenyllactate:NADP+ oxidoreductase;hydroxyphenyllactate dehydrogenase (EC 1.1.1.237), encoded by WP_079934645.1.

guanosine nucleotides degradation II
- GMP + H2O -> guanosine + phosphate in the system. guanosine-5'-phosphate phosphohydrolase;GMP 5'-nucleotidase;5'-GMP-nucleotidase (EC 3.1.3.5), encoded by WP_016157638.1.

sulfolactate degradation I
- (2R)-3-sulfolactate + NADP+ <-> 3-sulfopyruvate + NADPH + H+ in the system. R-sulfolactate oxidoreductase (EC 1.1.1.338), encoded by WP_079934442.1.

glutathione degradation (DUG pathway - yeast)
- L-cysteinylglycine + H2O -> L-cysteine + glycine in the system. cysteinylglycine dipeptidase;Cys-Gly metallodipeptidase (EC 3.4.13.18), encoded by pepA [WP_003025870.1] or pepD [WP_008783788.1] or WP_079934922.1 or WP_079935288.1.

L-carnitine degradation III
- L-carnitine + NADH-P-OR-NOP + oxygen + H+ -> L-malic semialdehyde + NAD(P)+ + trimethylamine + H2O in the system. carnitine monooxygenase (EC 1.14.13.239), encoded by WP_003833746.1 or WP_079934745.1.
- (S)-malate + NAD+ -> CO2 + NADH + pyruvate in the system. malic enzyme (NAD);malate dehydrogenase;malate dehydrogenase, NAD-requiring;NAD+-dependent malate dehydrogenase (EC 1.1.1.38), encoded by maeA [WP_003833011.1] or WP_079933970.1.

NAD salvage pathway III (to nicotinamide riboside)
- NADP+ + H2O -> NAD+ + phosphate in the system. NADP phosphatase;NADP+ phosphatase (EC 3.1.3.2, 3.1.3.1), encoded by WP_008783904.1. PMID 11395461, 10760156.

glutathione-glutaredoxin redox reactions
- Protein-Disulfides + Red-Glutaredoxins -> Ox-Glutaredoxins + Protein-Dithiols in the system. glutaredoxin;glutaredoxin:protein disulfide reductase, encoded by grxC [WP_003024152.1].

choline biosynthesis I
- phosphocholine + H2O -> choline + phosphate in the system. phosphocholine phosphatase (EC 3.1.3.75), encoded by WP_008783904.1.

limonene degradation III (to perillate)
- (4R)-limonene + NADH + oxygen + H+ -> (4R)-perillyl alcohol + NAD+ + H2O in the system. limonene hydroxylase, encoded by glnG [WP_003825317.1] or WP_003828512.1 or WP_003835302.1 or WP_008784917.1 or WP_032944751.1 or WP_057067482.1 or WP_079934105.1 or WP_079934229.1 or WP_079934247.1 or WP_079935116.1 or WP_079935363.1. PMID 12743755.

8-amino-7-oxononanoate biosynthesis II
- L-alanine + H+ + 7-Hydroxy-7-oxoheptanoyl-[acyl-carrier protein] -> 8-amino-7-oxononanoate + Acyl carrier protein + CO2 in the system. 8-amino-7-oxononanoate synthase (EC 2.3.1.47), encoded by WP_079934637.1.

N-end rule pathway I (prokaryotic)
- Charged-LEU-tRNAs + (2S)-2,6-diammoniohexanoyl -> L-leucyl-L-lysyl-Protein + LEU-tRNAs + H+ in the system. leucyl-tRNAmdashprotein transferase (EC 2.3.2.6), encoded by WP_079934666.1.
- Charged-LEU-tRNAs + (2S)-5-{[amino(iminio)methyl]amino}-2-ammoniopentanoyl -> L-leucyl-L-arginyl-Protein + LEU-tRNAs + H+ in the system. leucyl-tRNAmdashprotein transferase (EC 2.3.2.6), encoded by WP_079934666.1.

cis-zeatin biosynthesis
- dimethylallyl diphosphate + 16S -rRNA adenine -> 2-methylthio-N-dimethylallyladenosine37 in tRNA + diphosphate in the system. tRNA dimethylallyltransferase (EC 2.5.1.75), encoded by WP_071446740.1.